Histidine Metabolism in Saccharomyces cerevisiae S288C
Subsystem of S. cerevisiae iND750 (Midnighter/pyorganism), a genome-scale metabolic model of Saccharomyces cerevisiae S288C. It holds 16 reactions and 17 genes.

- Allantoin + H2O <=> Allantoate + H+ in the cytosol. allantoinase, reversible reaction (EC 3.5.2.5), encoded by DAL1 [YIR027C].
- Allantoate + H2O <=> (-)-Ureidoglycolate + Urea in the cytosol. Allantoate amidinohydrolase, reversible (EC 3.5.3.4), encoded by DAL2 [YIR029W].
- 2 H+ + H2O + (-)-Ureidoglycolate <=> CO2 + Glyoxylate + 2 Ammonium in the cytosol. Ureidoglycolate hydrolase (EC 3.5.3.19), encoded by DAL3 [YIR032C].
- ATP + L-Histidine + tRNA(His) => AMP + L-Histidyl-tRNA(His) + Diphosphate in the mitochondria. histidyl-tRNA synthetase, mitochondrial (EC 6.1.1.21), encoded by HTS1 [YPR033C].
- ATP + alpha-D-Ribose 5-phosphate <=> AMP + H+ + 5-Phospho-alpha-D-ribose 1-diphosphate in the cytosol. phosphoribosylpyrophosphate synthetase (EC 2.7.6.1), encoded by (PRS1 [YKL181W]) or (PRS2 [YER099C]) or (PRS3 [YHL011C]) or (PRS4 [YBL068W]) or (PRS5 [YOL061W]).
- ATP + 5-Phospho-alpha-D-ribose 1-diphosphate => Diphosphate + 1-(5-Phosphoribosyl)-ATP in the cytosol. ATP phosphoribosyltransferase (EC 2.4.2.17), encoded by HIS1 [YER055C].
- H2O + 1-(5-Phosphoribosyl)-ATP => H+ + Diphosphate + 1-(5-Phosphoribosyl)-AMP in the cytosol. phosphoribosyl-ATP pyrophosphatase (EC 3.6.1.31), encoded by HIS4 [YCL030C].
- H2O + 1-(5-Phosphoribosyl)-AMP => 1-(5-Phosphoribosyl)-5-[(5-phosphoribosylamino)methylideneamino]imidazole-4-carboxamide in the cytosol. phosphoribosyl-AMP cyclohydrolase (EC 3.5.4.19), encoded by HIS4 [YCL030C].
- 1-(5-Phosphoribosyl)-5-[(5-phosphoribosylamino)methylideneamino]imidazole-4-carboxamide => 5-[(5-phospho-1-deoxyribulos-1-ylamino)methylideneamino]-1-(5-phosphoribosyl)imidazole-4-carboxamide in the cytosol. _1-(5-phosphoribosyl)-5-[(5-phosphoribosylamino)methylideneamino)imidazole-4-carboxamide isomerase (irreversible) (EC 5.3.1.16), encoded by HIS6 [YIL020C].
- L-Glutamine + 5-[(5-phospho-1-deoxyribulos-1-ylamino)methylideneamino]-1-(5-phosphoribosyl)imidazole-4-carboxamide => 5-Amino-1-(5-Phospho-D-ribosyl)imidazole-4-carboxamide + D-erythro-1-(Imidazol-4-yl)glycerol 3-phosphate + L-Glutamate + H+ in the cytosol. Imidazole-glycerol-3-phosphate synthase (EC 2.4.2.-, 4.1.3.-, 4.3.2.), encoded by HIS7 [YBR248C].
- D-erythro-1-(Imidazol-4-yl)glycerol 3-phosphate => H2O + 3-(Imidazol-4-yl)-2-oxopropyl phosphate in the cytosol. imidazoleglycerol-phosphate dehydratase (EC 4.2.1.19), encoded by HIS3 [YOR202W].
- L-Glutamate + 3-(Imidazol-4-yl)-2-oxopropyl phosphate => 2-Oxoglutarate + L-Histidinol phosphate in the cytosol. histidinol-phosphate transaminase (EC 2.6.1.9), encoded by HIS5 [YIL116W].
- H2O + L-Histidinol phosphate => L-Histidinol + Phosphate in the cytosol. histidinol-phosphatase (EC 3.1.3.15), encoded by HIS2 [YFR025C].
- H2O + L-Histidinol + 2 Nicotinamide adenine dinucleotide => 3 H+ + L-Histidine + 2 Nicotinamide adenine dinucleotide - reduced in the cytosol. histidinol dehydrogenase (EC 1.1.1.23), encoded by HIS4 [YCL030C].
- S-Adenosyl-L-methionine + L-Histidine => N(pai)-Methyl-L-histidine + S-Adenosyl-L-homocysteine + H+ in the cytosol. hnRNP arginine N-methyltransferase (EC 2.1.1.-), encoded by HMT1 [YBR034C].
- ATP + L-Histidine + tRNA(His) => AMP + L-Histidyl-tRNA(His) + Diphosphate in the cytosol. Histidyl-tRNA synthetase (EC 6.1.1.21), encoded by HTS1 [YPR033C].

Genes: DAL2, DAL1, HMT1, HIS1, HIS4, HIS2, HTS1, HIS5, HIS7, HIS3, HIS6, PRS1, PRS2, PRS3, PRS4, PRS5, DAL3